Gut microbiome atlas model msp_1525: Ubiquinone and other terpenoid-quinone biosynthesis
Organism: [Clostridium] hylemonae (metagenomic species pangenome msp_1525)
9 reactions.
The model file names no subsystems; reactions are grouped by the subsystem or pathway that their identifiers have in BiGG, VMH, KEGG or MetaCyc, so a group may be only a fragment of its pathway.

1. 2-octaprenyl-6-hydroxyphenol methylase (rxn03395), EC 2.1.1.64
   S-Adenosyl-L-methionine + 2-Octaprenyl-6-hydroxyphenol → S-Adenosyl-homocysteine + H+ + 2-Octaprenyl-6-methoxyphenol  (cytosol)

2. 3-demethylubiquinone-9 3-o-methyltransferase (rxn11946), EC 2.1.1.64
   S-Adenosyl-L-methionine + 2-Octaprenyl-3-methyl-5-hydroxy-6-methoxy-1,4-benzoquinone ⇌ S-Adenosyl-homocysteine + Ubiquinone-8  (cytosol)

3. S-adenosyl-L-methionine:3-polyprenylcatechol 1-O-methyltransferase (rxn14029), EC 2.1.1.-
   S-Adenosyl-L-methionine + 3-Polyprenylcatechol ⇌ S-Adenosyl-homocysteine + 2-Polyprenyl-6-methoxyphenol  (cytosol)

4. rxn03397, EC 2.1.1.-
   S-Adenosyl-L-methionine + 2-Octaprenyl-6-methoxy-1,4-benzoquinone → S-Adenosyl-homocysteine + H+ + 2-Octaprenyl-3-methyl-6-methoxy-1,4-benzoquinone  (cytosol)

5. rxn04674, EC 2.1.1.-
   S-Adenosyl-L-methionine + Demethylphylloquinone → S-Adenosyl-homocysteine + H+ + Vitamin K1  (cytosol)

6. rxn05024, EC 4.1.3.36
   H+ + Succinylbenzoyl-CoA → H2O + 1,4-Dihydroxy-2-naphthoyl-CoA  (cytosol)

7. s-adenosylmethione:2-demethylmenaquinol methyltransferase (rxn06831), EC 2.1.1.-
   S-Adenosyl-L-methionine + H+ + 2dmmq7 → S-Adenosyl-homocysteine + mql7  (cytosol)

8. 2-succinyl-5-enolpyruvyl-6-hydroxy-3-cyclohexene-1-carboxylate (rxn11702), EC 2.2.1.9
   2-Oxoglutarate + H+ + Isochorismate → CO2 + 2-Succinyl-5-enolpyruvyl-6-hydroxy-3-cyclohexene-1-carboxylate  (cytosol)

9. 2-succinyl-6-hydroxy-2,4-cyclohexadiene-1-carboxylate synthase (rxn11703), EC 4.2.99.20
   2-Succinyl-5-enolpyruvyl-6-hydroxy-3-cyclohexene-1-carboxylate → Pyruvate + SHCHC  (cytosol)